# Fatty acid metabolism - Wolbachia endosymbiont of Ostrinia scapulalis
KEGG pathway wek01212
Organism: Wolbachia endosymbiont of Ostrinia scapulalis (Prokaryotes > Bacteria > Alphaproteobacteria > Wolbachia)
Derived from the reference map by orthology, which does not show that the pathway is active here.
Class: Pathway map

## Fatty acid biosynthesis, elongation (module M00083, complete in this genome)
Step 1: Acetyl-[acyl-carrier protein] + Malonyl-[acyl-carrier protein] => Acetoacetyl-[acp]. Acetyl-[acyl-carrier protein] + Malonyl-[acyl-carrier protein] <=> Acetoacetyl-[acp] + CO2 + Acyl-carrier protein (R04355, EC 2.3.1.179). Catalysed by 3-oxoacyl-[acyl-carrier-protein] synthase II: fabF (M1L26_001100).
Step 2: Acetoacetyl-[acp] => (3R)-3-Hydroxybutanoyl-[acyl-carrier protein]. (3R)-3-Hydroxybutanoyl-[acyl-carrier protein] + NADP+ <=> Acetoacetyl-[acp] + NADPH + H+ (R04533, EC 1.1.1.100). Catalysed by 3-oxoacyl-[acyl-carrier protein] reductase: fabG (M1L26_000377).
Step 3: (3R)-3-Hydroxybutanoyl-[acyl-carrier protein] => But-2-enoyl-[acyl-carrier protein]. (3R)-3-Hydroxybutanoyl-[acyl-carrier protein] <=> But-2-enoyl-[acyl-carrier protein] + H2O (R04428, EC 4.2.1.59). Catalysed by 3-hydroxyacyl-[acyl-carrier-protein] dehydratase: fabZ (M1L26_000164).
Step 4: But-2-enoyl-[acyl-carrier protein] => Butyryl-[acp]. Butyryl-[acp] + NAD+ <=> But-2-enoyl-[acyl-carrier protein] + NADH + H+ (R04429, EC 1.3.1.9). Catalysed by enoyl-[acyl-carrier protein] reductase I: M1L26_000623; enoyl-[acyl-carrier protein] reductase II: M1L26_000924. Alternatively: Butyryl-[acp] + NADP+ <=> But-2-enoyl-[acyl-carrier protein] + NADPH + H+ (R04430, EC 1.3.1.10). Catalysed by enoyl-[acyl-carrier protein] reductase I: M1L26_000623.
Step 5: Butyryl-[acp] + Malonyl-[acyl-carrier protein] => 3-Oxohexanoyl-[acp]. Butyryl-[acp] + Malonyl-[acyl-carrier protein] <=> 3-Oxohexanoyl-[acp] + CO2 + Acyl-carrier protein (R04952, EC 2.3.1.179). Catalysed by 3-oxoacyl-[acyl-carrier-protein] synthase II: fabF.
Step 6: 3-Oxohexanoyl-[acp] => (3R)-3-Hydroxyhexanoyl-[acyl-carrier protein]. (3R)-3-Hydroxyhexanoyl-[acyl-carrier protein] + NADP+ <=> 3-Oxohexanoyl-[acp] + NADPH + H+ (R04953, EC 1.1.1.100). Catalysed by 3-oxoacyl-[acyl-carrier protein] reductase: fabG.
Step 7: (3R)-3-Hydroxyhexanoyl-[acyl-carrier protein] => trans-Hex-2-enoyl-[acp]. (3R)-3-Hydroxyhexanoyl-[acyl-carrier protein] <=> trans-Hex-2-enoyl-[acp] + H2O (R04954, EC 4.2.1.59). Catalysed by 3-hydroxyacyl-[acyl-carrier-protein] dehydratase: fabZ.
Step 8: trans-Hex-2-enoyl-[acp] => Hexanoyl-[acp]. Hexanoyl-[acp] + NAD+ <=> trans-Hex-2-enoyl-[acp] + NADH + H+ (R04955, EC 1.3.1.9). Catalysed by enoyl-[acyl-carrier protein] reductase I: M1L26_000623; enoyl-[acyl-carrier protein] reductase II: M1L26_000924. Alternatively: Hexanoyl-[acp] + NADP+ <=> trans-Hex-2-enoyl-[acp] + NADPH + H+ (R04956, EC 1.3.1.10). Catalysed by enoyl-[acyl-carrier protein] reductase I: M1L26_000623.
Step 9: Hexanoyl-[acp] + Malonyl-[acyl-carrier protein] => 3-Oxooctanoyl-[acp]. Hexanoyl-[acp] + Malonyl-[acyl-carrier protein] <=> 3-Oxooctanoyl-[acp] + CO2 + Acyl-carrier protein (R04957, EC 2.3.1.179). Catalysed by 3-oxoacyl-[acyl-carrier-protein] synthase II: fabF.
Step 10: 3-Oxooctanoyl-[acp] => (3R)-3-Hydroxyoctanoyl-[acyl-carrier protein]. (3R)-3-Hydroxyoctanoyl-[acyl-carrier protein] + NADP+ <=> 3-Oxooctanoyl-[acp] + NADPH + H+ (R04536, EC 1.1.1.100). Catalysed by 3-oxoacyl-[acyl-carrier protein] reductase: fabG.
Step 11: (3R)-3-Hydroxyoctanoyl-[acyl-carrier protein] => trans-Oct-2-enoyl-[acp]. (3R)-3-Hydroxyoctanoyl-[acyl-carrier protein] <=> trans-Oct-2-enoyl-[acp] + H2O (R04537, EC 4.2.1.59). Catalysed by 3-hydroxyacyl-[acyl-carrier-protein] dehydratase: fabZ.
Step 12: trans-Oct-2-enoyl-[acp] => Octanoyl-[acp]. Octanoyl-[acp] + NAD+ <=> trans-Oct-2-enoyl-[acp] + NADH + H+ (R04958, EC 1.3.1.9). Catalysed by enoyl-[acyl-carrier protein] reductase I: M1L26_000623; enoyl-[acyl-carrier protein] reductase II: M1L26_000924. Alternatively: Octanoyl-[acp] + NADP+ <=> trans-Oct-2-enoyl-[acp] + NADPH + H+ (R04959, EC 1.3.1.10). Catalysed by enoyl-[acyl-carrier protein] reductase I: M1L26_000623.
Step 13: Octanoyl-[acp] + Malonyl-[acyl-carrier protein] => 3-Oxodecanoyl-[acp]. Octanoyl-[acp] + Malonyl-[acyl-carrier protein] <=> 3-Oxodecanoyl-[acp] + CO2 + Acyl-carrier protein (R04960, EC 2.3.1.179). Catalysed by 3-oxoacyl-[acyl-carrier-protein] synthase II: fabF.
Step 14: 3-Oxodecanoyl-[acp] => (3R)-3-Hydroxydecanoyl-[acyl-carrier protein]. (3R)-3-Hydroxydecanoyl-[acyl-carrier protein] + NADP+ <=> 3-Oxodecanoyl-[acp] + NADPH (R04534, EC 1.1.1.100). Catalysed by 3-oxoacyl-[acyl-carrier protein] reductase: fabG.
Step 15: (3R)-3-Hydroxydecanoyl-[acyl-carrier protein] => trans-Dec-2-enoyl-[acp]. (3R)-3-Hydroxydecanoyl-[acyl-carrier protein] <=> trans-Dec-2-enoyl-[acp] + H2O (R04535, EC 4.2.1.59). Catalysed by 3-hydroxyacyl-[acyl-carrier-protein] dehydratase: fabZ.
Step 16: trans-Dec-2-enoyl-[acp] => Decanoyl-[acp]. Decanoyl-[acp] + NAD+ <=> trans-Dec-2-enoyl-[acp] + NADH + H+ (R04961, EC 1.3.1.9). Catalysed by enoyl-[acyl-carrier protein] reductase I: M1L26_000623; enoyl-[acyl-carrier protein] reductase II: M1L26_000924. Alternatively: Decanoyl-[acp] + NADP+ <=> trans-Dec-2-enoyl-[acp] + NADPH + H+ (R04962, EC 1.3.1.10). Catalysed by enoyl-[acyl-carrier protein] reductase I: M1L26_000623.
Step 17: Decanoyl-[acp] + Malonyl-[acyl-carrier protein] => 3-Oxododecanoyl-[acp]. Decanoyl-[acp] + Malonyl-[acyl-carrier protein] <=> 3-Oxododecanoyl-[acp] + CO2 + Acyl-carrier protein (R04963, EC 2.3.1.179). Catalysed by 3-oxoacyl-[acyl-carrier-protein] synthase II: fabF.
Step 18: 3-Oxododecanoyl-[acp] => (3R)-3-Hydroxydodecanoyl-[acyl-carrier protein]. (3R)-3-Hydroxydodecanoyl-[acyl-carrier protein] + NADP+ <=> 3-Oxododecanoyl-[acp] + NADPH + H+ (R04964, EC 1.1.1.100). Catalysed by 3-oxoacyl-[acyl-carrier protein] reductase: fabG.
Step 19: (3R)-3-Hydroxydodecanoyl-[acyl-carrier protein] => trans-Dodec-2-enoyl-[acp]. (3R)-3-Hydroxydodecanoyl-[acyl-carrier protein] <=> trans-Dodec-2-enoyl-[acp] + H2O (R04965, EC 4.2.1.59). Catalysed by 3-hydroxyacyl-[acyl-carrier-protein] dehydratase: fabZ.
Step 20: trans-Dodec-2-enoyl-[acp] => Dodecanoyl-[acyl-carrier protein]. Dodecanoyl-[acyl-carrier protein] + NAD+ <=> trans-Dodec-2-enoyl-[acp] + NADH + H+ (R04724, EC 1.3.1.9). Catalysed by enoyl-[acyl-carrier protein] reductase I: M1L26_000623; enoyl-[acyl-carrier protein] reductase II: M1L26_000924. Alternatively: Dodecanoyl-[acyl-carrier protein] + NADP+ <=> trans-Dodec-2-enoyl-[acp] + NADPH + H+ (R04725, EC 1.3.1.10). Catalysed by enoyl-[acyl-carrier protein] reductase I: M1L26_000623.
Step 21: Dodecanoyl-[acyl-carrier protein] + Malonyl-[acyl-carrier protein] => 3-Oxotetradecanoyl-[acp]. Dodecanoyl-[acyl-carrier protein] + Malonyl-[acyl-carrier protein] <=> 3-Oxotetradecanoyl-[acp] + CO2 + Acyl-carrier protein (R04726, EC 2.3.1.179). Catalysed by 3-oxoacyl-[acyl-carrier-protein] synthase II: fabF.
Step 22: 3-Oxotetradecanoyl-[acp] => (3R)-3-Hydroxytetradecanoyl-[acyl-carrier protein]. (3R)-3-Hydroxytetradecanoyl-[acyl-carrier protein] + NADP+ <=> 3-Oxotetradecanoyl-[acp] + NADPH + H+ (R04566, EC 1.1.1.100). Catalysed by 3-oxoacyl-[acyl-carrier protein] reductase: fabG.
Step 23: (3R)-3-Hydroxytetradecanoyl-[acyl-carrier protein] => trans-Tetradec-2-enoyl-[acp]. (3R)-3-Hydroxytetradecanoyl-[acyl-carrier protein] <=> trans-Tetradec-2-enoyl-[acp] + H2O (R04568, EC 4.2.1.59). Catalysed by 3-hydroxyacyl-[acyl-carrier-protein] dehydratase: fabZ.
Step 24: trans-Tetradec-2-enoyl-[acp] => Tetradecanoyl-[acp]. Tetradecanoyl-[acp] + NAD+ <=> trans-Tetradec-2-enoyl-[acp] + NADH + H+ (R04966, EC 1.3.1.9). Catalysed by enoyl-[acyl-carrier protein] reductase I: M1L26_000623; enoyl-[acyl-carrier protein] reductase II: M1L26_000924. Alternatively: Tetradecanoyl-[acp] + NADP+ <=> trans-Tetradec-2-enoyl-[acp] + NADPH + H+ (R04967, EC 1.3.1.10). Catalysed by enoyl-[acyl-carrier protein] reductase I: M1L26_000623.
Step 25: Tetradecanoyl-[acp] + Malonyl-[acyl-carrier protein] => 3-Oxohexadecanoyl-[acp]. Tetradecanoyl-[acp] + Malonyl-[acyl-carrier protein] <=> 3-Oxohexadecanoyl-[acp] + CO2 + Acyl-carrier protein (R04968, EC 2.3.1.179). Catalysed by 3-oxoacyl-[acyl-carrier-protein] synthase II: fabF.
Step 26: 3-Oxohexadecanoyl-[acp] => (3R)-3-Hydroxypalmitoyl-[acyl-carrier protein]. (3R)-3-Hydroxypalmitoyl-[acyl-carrier protein] + NADP+ <=> 3-Oxohexadecanoyl-[acp] + NADPH + H+ (R04543, EC 1.1.1.100). Catalysed by 3-oxoacyl-[acyl-carrier protein] reductase: fabG.
Step 27: (3R)-3-Hydroxypalmitoyl-[acyl-carrier protein] => trans-Hexadec-2-enoyl-[acp]. (3R)-3-Hydroxypalmitoyl-[acyl-carrier protein] <=> trans-Hexadec-2-enoyl-[acp] + H2O (R04544, EC 4.2.1.59). Catalysed by 3-hydroxyacyl-[acyl-carrier-protein] dehydratase: fabZ.
Step 28: trans-Hexadec-2-enoyl-[acp] => Hexadecanoyl-[acp]. Hexadecanoyl-[acp] + NAD+ <=> trans-Hexadec-2-enoyl-[acp] + NADH + H+ (R04969, EC 1.3.1.9). Catalysed by enoyl-[acyl-carrier protein] reductase I: M1L26_000623; enoyl-[acyl-carrier protein] reductase II: M1L26_000924. Alternatively: Hexadecanoyl-[acp] + NADP+ <=> trans-Hexadec-2-enoyl-[acp] + NADPH + H+ (R04970, EC 1.3.1.10). Catalysed by enoyl-[acyl-carrier protein] reductase I: M1L26_000623.

## Fatty acid biosynthesis, initiation (module M00082, partly present)
Step 1: Acetyl-CoA => Malonyl-CoA. Reaction R00742. No gene is listed for this step.
Step 2: Malonyl-CoA => Malonyl-[acyl-carrier protein]. Malonyl-CoA + Acyl-carrier protein <=> CoA + Malonyl-[acyl-carrier protein] (R01626, EC 2.3.1.39). Catalysed by [acyl-carrier-protein] S-malonyltransferase: fabD (M1L26_000971).
Step 3: From the substrate of step 1: Acetyl-CoA => Acetyl-[acyl-carrier protein]. Reaction R01624. No gene is listed for this step.
Step 4: Acetyl-[acyl-carrier protein] + Malonyl-[acyl-carrier protein] => Acetoacetyl-[acp]. Reaction R04355 (fabF), as in step 1 of module M00083.
Alternative to steps 3-4: Acetyl-CoA + Malonyl-[acyl-carrier protein] => Acetoacetyl-[acp]. Acetyl-CoA + Malonyl-[acyl-carrier protein] <=> Acetoacetyl-[acp] + CoA + CO2 (R10707, EC 2.3.1.180). Catalysed by 3-oxoacyl-[acyl-carrier-protein] synthase III: M1L26_000173.

## Further reactions
Hexadecanoyl-[acp] => 3-Oxostearoyl-[acp]. Hexadecanoyl-[acp] + Malonyl-[acyl-carrier protein] <=> 3-Oxostearoyl-[acp] + Acyl-carrier protein + CO2 (R07762, EC 2.3.1.179). Catalysed by 3-oxoacyl-[acyl-carrier-protein] synthase II: fabF.
3-Oxostearoyl-[acp] => (3R)-3-Hydroxyoctadecanoyl-[acyl-carrier protein]. 3-Oxostearoyl-[acp] + NADPH + H+ <=> (3R)-3-Hydroxyoctadecanoyl-[acyl-carrier protein] + NADP+ (R07763, EC 1.1.1.100). Catalysed by 3-oxoacyl-[acyl-carrier protein] reductase: fabG.
(3R)-3-Hydroxyoctadecanoyl-[acyl-carrier protein] => (2E)-Octadecenoyl-[acp]. (3R)-3-Hydroxyoctadecanoyl-[acyl-carrier protein] <=> (2E)-Octadecenoyl-[acp] + H2O (R07764, EC 2.3.1.-, 4.2.1.-). Catalysed by 3-hydroxyacyl-[acyl-carrier-protein] dehydratase: fabZ.
(2E)-Octadecenoyl-[acp] => Octadecanoyl-[acyl-carrier protein]. (2E)-Octadecenoyl-[acp] + NADH + H+ <=> Octadecanoyl-[acyl-carrier protein] + NAD+ (R07765, EC 1.3.1.9). Catalysed by enoyl-[acyl-carrier protein] reductase I: M1L26_000623; enoyl-[acyl-carrier protein] reductase II: M1L26_000924.

## Modules complete in this genome
Fatty acid biosynthesis, elongation (M00083)
